Glyoxylate and dicarboxylate metabolism in an organism or community that the file does not name
Subsystem of Model Exported from COBRA Toolbox (emilpaulitz/PCM), a genome-scale metabolic model of an organism or community that the file does not name. It holds 11 reactions and 4 genes.

reaction | equation | compartment | EC | gene rule | PMID
oxalyl-CoA carboxy-lyase (formyl-CoA-forming) | Oxalyl-CoA → Formyl-CoA + CO2, carbon dioxide | chloroplast | - | - | -
methylmalonyl-CoA epimerase | (R)-Methylmalonyl-CoA → (S)-Methylmalonyl-CoA | chloroplast | - | - | -
L-glutamate:ferredoxin oxidoreductase (transaminating) | alpha-Ketoglutarate, 2-Oxoglutarate + Glutamine + 2 H+, proton + 2 Reduced ferredoxin → 2 Glutamate + 2 Oxidized ferredoxin | chloroplast | 1.4.7.1 | ATYo_0_2G39660 | -
L-glutamate:ferredoxin oxidoreductase (transaminating) | alpha-Ketoglutarate, 2-Oxoglutarate + Glutamine + 2 H+, proton + 2 Reduced ferredoxin → 2 Glutamate + 2 Oxidized ferredoxin | chloroplast | 1.4.7.1 | ATYo_0_5G12970 | -
L-glutamate:ferredoxin oxidoreductase (transaminating) | alpha-Ketoglutarate, 2-Oxoglutarate + Glutamine + 2 H+, proton + 2 Reduced ferredoxin → 2 Glutamate + 2 Oxidized ferredoxin | chloroplast | 1.4.7.1 | ATYo_0_5G52280 | -
acetyl-CoA:oxaloacetate C-acetyltransferase (thioester-hydrolysing) | H2O, water + [FA0705] CoA 2:0 [Acetyl coenzyme A] + Oxaloacetate → H+, proton + Citrate + CoA | chloroplast | 2.3.3.1, 2.3.3.3, 2.3.3.5, 2.3.3.16 | - | -
citrate hydro-lyase (cis-aconitate-forming) | Citrate → H2O, water + cis-Aconitate | chloroplast | 4.2.1.3 | ATYo_0_2G13530 | -
10-formyltetrahydrofolate amidohydrolase | H2O, water + 10-Formyltetrahydrofolate → Formate + H+, proton + 5,6,7,8-Tetrahydrofolate | chloroplast | - | - | -
citrate hydro-lyase (cis-aconitate-forming) (reversible) | H2O, water + cis-Aconitate → Citrate | chloroplast | 4.2.1.3 | ATYo_0_2G13530 | -
isocitrate hydro-lyase (cis-aconitate-forming) (reversible) | H2O, water + cis-Aconitate → Isocitrate | chloroplast | 4.2.1.3 | ATYo_0_2G13530 | -
isocitrate hydro-lyase (cis-aconitate-forming) | Isocitrate → H2O, water + cis-Aconitate | chloroplast | 4.2.1.3 | ATYo_0_2G13530 | -

Genes: ATYo_0_2G39660, ATYo_0_5G12970, ATYo_0_5G52280, ATYo_0_2G13530